# Phospholipid Biosynthesis CL(18:1(9Z)/18:1(9Z)/17:0cycw7/19:0cycw7) (SMP0122010, PW123318)

Organism: Pseudomonas aeruginosa
Category: Metabolite Pathway / Metabolic
Propagated by homology from SMP0001700

## Summary
Phospholipids are membrane components in P. aeruginosa. All phospholipids contain sn-glycerol-3-phosphate esterified with fatty acids at the sn-1 and sn-2 positions. The reaction starts from a glycerone phosphate (dihydroxyacetone phosphate) produced in glycolysis. The glycerone phosphate is transformed into an sn-glycerol 3-phosphate (glycerol 3 phosphate) by NADPH-driven glycerol-3-phosphate dehydrogenase. sn-Glycerol 3-phosphate is transformed to a 1-acyl-sn-glycerol 3-phosphate (lysophosphatidic acid). This can be achieved by an sn-glycerol-3-phosphate acyltransferase that interacts either with a long-chain acyl-CoA or with an acyl-[acp]. The 1-acyl-sn-glycerol 3-phosphate is transformed into a 1,2-diacyl-sn-glycerol 3-phosphate (phosphatidic acid) through a 1-acylglycerol-3-phosphate O-acyltransferase. This compound is then converted into a CPD-diacylglycerol through a CTP phosphatidate cytididyltransferase. CPD-diacylglycerol can be transformed either into an L-1-phosphatidylserine or an L-1-phosphatidylglycerol-phosphate through a phosphatidylserine synthase or a phosphatidylglycerophosphate synthase, respectively. The L-1-phosphatidylserine transforms into L-1-phosphatidylethanolamine through a phosphatidylserine decarboxylase. On the other hand, L-1-phosphatidylglycerol-phosphate gets transformed into an L-1-phosphatidyl-glycerol through a phosphatidylglycerophosphatase. These 2 products combine to produce a cardiolipin and an ethanolamine. The L-1 phosphatidyl-glycerol can also interact with cardiolipin synthase resulting in a glycerol and a cardiolipin.

## Reactions and transport
1. Dihydroxyacetone phosphate + Hydrogen Ion + NADPH => NADP + Glycerol 3-phosphate; catalysed by glycerol-3-phosphate dehydrogenase (aerobic); EC 1.1.1.94
2. CDP-DG(17:0cycw7/19:0cycw7) + Glycerol 3-phosphate => Cytidine monophosphate + PGP(17:0cycw7/19:0cycw7) + Hydrogen Ion; EC 2.7.8.5
3. Water + PGP(17:0cycw7/19:0cycw7) => PG(17:0cycw7/19:0cycw7) + Phosphate; catalysed by phosphatidylglycerophosphatase
4. PG(17:0cycw7/19:0cycw7) + PG(18:1(9Z)/18:1(9Z)) => Glycerol + CL(18:1(9Z)/18:1(9Z)/17:0cycw7/19:0cycw7); catalysed by cardiolipin synthase (clsA); EC 2.7.8.-
5. acyl-[acp] + Glycerol 3-phosphate => a holo-[acyl-carrier protein] + LPA(18:1(9Z)/0:0); catalysed by Glycerol-3-phosphate acyltransferase (plsB); EC 2.3.1.15
6. LPA(18:1(9Z)/0:0) + acyl-[acp] => a holo-[acyl-carrier protein] + PA(18:1(9Z)/18:1(9Z)); EC 2.3.1.51
7. Cytidine triphosphate + Hydrogen Ion + PA(18:1(9Z)/18:1(9Z)) => CDP-DG(18:1(9Z)/18:1(9Z)) + Pyrophosphate
8. CDP-DG(18:1(9Z)/18:1(9Z)) + L-Serine => Cytidine monophosphate + Hydrogen Ion + PS(18:1(9Z)/18:1(9Z))
9. Hydrogen Ion + PS(18:1(9Z)/18:1(9Z)) => Carbon dioxide + PE(18:1(9Z)/18:1(9Z)); catalysed by Phosphatidylserine decarboxylase proenzyme (psd)
10. PG(17:0cycw7/19:0cycw7) + PE(18:1(9Z)/18:1(9Z)) => Ethanolamine + CL(18:1(9Z)/18:1(9Z)/17:0cycw7/19:0cycw7)
11. LPA(18:1(9Z)/0:0) + Oleoyl-CoA => Coenzyme A + PA(18:1(9Z)/18:1(9Z))
12. Oleoyl-CoA + Glycerol 3-phosphate => Coenzyme A + LPA(18:1(9Z)/0:0); catalysed by Glycerol-3-phosphate acyltransferase (plsB)

## Linked pathways
Glycolysis and Pyruvate Dehydrogenase (SMP0000807) via Dihydroxyacetone phosphate

## Proteins
Cardiolipin synthase A (clsA, B7V5T6); acyl-[acp]; Phosphatidylserine decarboxylase proenzyme (psd, A6VD70); Glycerol-3-phosphate acyltransferase (plsB, B7V2U0)

## Metabolites
CDP-DG(17:0cycw7/19:0cycw7); CDP-DG(18:1(9Z)/18:1(9Z)); CL(18:1(9Z)/18:1(9Z)/17:0cycw7/19:0cycw7); Carbon dioxide; Coenzyme A; Cytidine monophosphate; Cytidine triphosphate; Dihydroxyacetone phosphate; Ethanolamine; Glycerol; Glycerol 3-phosphate; Hydrogen Ion; L-Serine; LPA(18:1(9Z)/0:0); NADP; NADPH; Oleoyl-CoA; PA(18:1(9Z)/18:1(9Z)); PE(18:1(9Z)/18:1(9Z)); PG(17:0cycw7/19:0cycw7); PG(18:1(9Z)/18:1(9Z)); PGP(17:0cycw7/19:0cycw7); PS(18:1(9Z)/18:1(9Z)); Phosphate; Pyrophosphate; Water; a holo-[acyl-carrier protein]

## References
PMID 17038190, PMID 28767643, PMID 8654980, PMID 10984043, PMID 19047519